Galactose metabolism in an organism that the file does not name
Subsystem of OptFlux repository model iRC1080, a genome-scale metabolic model of an organism that the file does not name. It holds 22 reactions and 15 genes.

- Epimelibiose + H2O → D-Galactose + D-Mannose in the chloroplast. epimelibiose galactohydrolase (EC 3.2.1.22), encoded by CRv4_Au5.s1.g1496.t1.
- ATP + D-Galactose → ADP + alpha-D-Galactose 1-phosphate + H+ in the chloroplast. galactokinase, chloroplast (EC 2.7.1.6), encoded by CRv4_Au5.s2.g8952.t1.
- ATP + D-Galactose → ADP + alpha-D-Galactose 1-phosphate + H+ in the cytosol. galactokinase, encoded by CRv4_Au5.s17.g7691.t1 or CRv4_Au5.s2.g8952.t1.
- D-Galactose + H2O + O2 → D-Galactonate + H+ + Hydrogen peroxide in the nucleus. galactose oxidase (EC 1.1.3.9), encoded by CRv4_Au5.s13.g5073.t1.
- Galactosylglycerol + H2O → D-Galactose + Glycerol in the chloroplast. galactosylglycerol galactohydrolase (EC 3.2.1.22), encoded by CRv4_Au5.s1.g1496.t1.
- H2O + Lactose → D-Galactose + alpha-D-glucose in the chloroplast. Lactose galactohydrolase (EC 3.2.1.108, 3.2.1.23), encoded by CRv4_Au5.s2.g9145.t1 or CRv4_Au5.s2.g9146.t1 or CRv4_Au5.s2.g9195.t1 or CRv4_Au5.s8.g15051.t1.
- H2O + melibiitol → D-Galactose + D-Sorbitol in the chloroplast. Melibiitol galactohydrolase (EC 3.2.1.22), encoded by CRv4_Au5.s1.g1496.t1.
- 1-alpha-D-Galactosyl-myo-inositol + H2O → D-Galactose + myo-Inositol in the chloroplast. 3-O-alpha-D-Galactosyl-1D-myo-inositol galactohydrolase (EC 3.2.1.22), encoded by CRv4_Au5.s1.g1496.t1.
- D-Glucose 1-phosphate + H+ + UTP → Diphosphate + UDP-glucose in the cytosol. UTP---glucose-1-phosphate uridylyltransferase, encoded by CRv4_Au5.s4.g11868.t1.
- UDP-glucose ⇌ UDP-galactose in the cytosol. UDP-glucose 4-epimerase, encoded by CRv4_Au5.s9.g15492.t1.
- myo-Inositol + UDP-galactose → 1-alpha-D-Galactosyl-myo-inositol + H+ + UDP in the cytosol. inositol 3-alpha-galactosyltransferase (EC 2.4.1.123), encoded by CRv4_Au5.s10.g101.t1.
- 1-alpha-D-Galactosyl-myo-inositol + Sucrose → myo-Inositol + Raffinose in the cytosol. 1-alpha-D-Galactosyl-myo-inositol:sucrose (EC 2.4.1.82), no gene assigned.
- 1-alpha-D-Galactosyl-myo-inositol + Raffinose → myo-Inositol + stachyose in the chloroplast. galactinol---raffinose galactosyltransferase (EC 2.4.1.67), encoded by CRv4_Au5.s16.g6387.t1.
- H2O + stachyose → beta-D-fructose + manninotriose in the chloroplast. stachyose fructohydrolase, encoded by CRv4_Au5.s12.g2840.t1.
- H2O + manninotriose → D-Galactose + Melibiose in the chloroplast. manninotriose galactohydrolase (EC 3.2.1.22), encoded by CRv4_Au5.s1.g1496.t1.
- H2O + Melibiose → D-Galactose + alpha-D-glucose in the chloroplast. melibiose galactohydrolase (glc-A), encoded by CRv4_Au5.s1.g1496.t1.
- H2O + Melibiose → D-Galactose + beta-D-glucose in the chloroplast. melibiose galactohydrolase (glc-B) (EC 3.2.1.22), encoded by CRv4_Au5.s1.g1496.t1.
- H2O + stachyose → D-Galactose + Raffinose in the chloroplast. stachyose galactohydrolase (EC 3.2.1.22, 3.2.1.26), encoded by CRv4_Au5.s1.g1496.t1.
- H2O + Raffinose → beta-D-fructose + Melibiose in the chloroplast. raffinose fructohydrolase, encoded by CRv4_Au5.s12.g2840.t1.
- H2O + Raffinose → D-Galactose + Sucrose in the chloroplast. Raffinose galactohydrolase (EC 3.2.1, 3.2.1.22), encoded by CRv4_Au5.s1.g1496.t1.
- H2O + Sucrose → beta-D-fructose + alpha-D-glucose in the chloroplast. sucrose glucohydrolase (glc-A) (EC 3.2.1.20, 3.2.1.26, 3.2.1.48), encoded by CRv4_Au5.s3.g11038.t1 or CRv4_Au5.s9.g15783.t1.
- H2O + Sucrose → beta-D-fructose + beta-D-glucose in the chloroplast. sucrose glucohydrolase (glc-B), encoded by CRv4_Au5.s3.g11038.t1 or CRv4_Au5.s9.g15783.t1.

Genes: CRv4_Au5.s1.g1496.t1, CRv4_Au5.s17.g7691.t1, CRv4_Au5.s2.g8952.t1, CRv4_Au5.s13.g5073.t1, CRv4_Au5.s16.g6387.t1, CRv4_Au5.s10.g101.t1, CRv4_Au5.s2.g9145.t1, CRv4_Au5.s2.g9146.t1, CRv4_Au5.s2.g9195.t1, CRv4_Au5.s8.g15051.t1, CRv4_Au5.s12.g2840.t1, CRv4_Au5.s3.g11038.t1, CRv4_Au5.s9.g15783.t1, CRv4_Au5.s9.g15492.t1, CRv4_Au5.s4.g11868.t1